# Cardiolipin Biosynthesis CL(10:0/i-16:0/i-16:0/i-17:0) (PW183501)

Organism: Homo sapiens
Category: Metabolic

## Summary
Cardiolipin (CL) is an important component of the inner mitochondrial membrane where it constitutes about 20% of the total lipid composition. It is essential for the optimal function of numerous enzymes that are involved in mitochondrial energy metabolism (Wikipedia). Cardiolipin biosynthesis occurs mainly in the mitochondria, but there also exists an alternative synthesis route for CDP-diacylglycerol that takes place in the endoplasmic reticulum. This second route may supplement this pathway. All membrane-localized enzymes are coloured dark green in the image. First, dihydroxyacetone phosphate (or glycerone phosphate) from glycolysis is used by the cytosolic enzyme glycerol-3-phosphate dehydrogenase [NAD(+)] to synthesize sn-glycerol 3-phosphate. Second, the mitochondrial outer membrane enzyme glycerol-3-phosphate acyltransferase esterifies an acyl-group to the sn-1 position of sn-glycerol 3-phosphate to form 1-acyl-sn-glycerol 3-phosphate (lysophosphatidic acid or LPA). Third, the enzyme 1-acyl-sn-glycerol-3-phosphate acyltransferase converts LPA into phosphatidic acid (PA or 1,2-diacyl-sn-glycerol 3-phosphate) by esterifying an acyl-group to the sn-2 position of the glycerol backbone. PA is then transferred to the inner mitochondrial membrane to continue cardiolipin synthesis. Fourth, magnesium-dependent phosphatidate cytidylyltransferase catalyzes the conversion of PA into CDP-diacylglycerol. Fifth, CDP-diacylglycerol--glycerol-3-phosphate 3-phosphatidyltransferase synthesizes phosphatidylglycerophosphate (PGP). Sixth, phosphatidylglycerophosphatase and protein-tyrosine phosphatase dephosphorylates PGP to form phosphatidylglycerol (PG). Last, cardiolipin synthase catalyzes the synthesis of cardiolipin by transferring a phosphatidyl group from a second CDP-diacylglycerol to PG. It requires a divalent metal cation cofactor.

## Reactions among these elements
1. Dihydroxyacetone phosphate + NADH => Glycerol 3-phosphate + NAD; enzyme: Glycerol-3-phosphate dehydrogenase [NAD(+)], cytoplasmic (GPD1)
2. Decanoyl-CoA + Glycerol 3-phosphate => Coenzyme A + LysoPA(10:0/0:0); enzyme: Glycerol-3-phosphate acyltransferase (GPAM), glycerol-3-phosphate acyltransferase
3. LysoPA(10:0/0:0) + Isohexadecanoyl-CoA => Coenzyme A + PA(10:0/i-16:0); enzyme: 1-Acyl-sn-glycerol-3-phosphate acyltransferase epsilon

## Proteins
Glycerol-3-phosphate dehydrogenase [NAD(+)], cytoplasmic (GPD1, P21695); 1-Acyl-sn-glycerol-3-phosphate acyltransferase epsilon (AGPAT5, Q9NUQ2); Phosphatidate cytidylyltransferase 2 (CDS2, O95674); CDP-diacylglycerol--glycerol-3-phosphate 3-phosphatidyltransferase, mitochondrial (PGS1, Q32NB8); Phosphatidylglycerophosphatase and protein-tyrosine phosphatase 1 (PTPMT1, Q8WUK0); Cardiolipin synthase (CRLS1, Q9UJA2); Glycerol-3-phosphate acyltransferase

## Genes in the diagram
GPAM

## Metabolites
CDP-DG(i-16:0/i-17:0); Coenzyme A; Cytidine monophosphate; Cytidine triphosphate; Decanoyl-CoA; Dihydroxyacetone phosphate; Glycerol 3-phosphate; Hydrogen Ion; Isohexadecanoyl-CoA; LysoPA(10:0/0:0); NAD; NADH; PA(10:0/i-16:0); PG(16:0/16:0); Phosphate; Pyrophosphate; Water

## References
PMID 16678169, PMID 21173190, PMID 22409430, PMID 18238778